Alpha Pheromone in an organism or community that the file does not name
Subsystem of workspaceFinalTests12thSep (franciscozorrilla/Chalmers-iGEM2018), a genome-scale metabolic model of an organism or community that the file does not name. It holds 2 reactions.

1. MFalpha2 formation (r_4066)
   19 Ala-tRNA(Ala) + 3 Arg-tRNA(Arg) + 5 Asn-tRNA(Asn) + 7 Asp-tRNA(Asp) + 479 ATP + 5 Gln-tRNA(Gln) + 7 Glu-tRNA(Glu) + 6 Gly-tRNA(Gly) + 479 H2O + 3 His-tRNA(His) + 8 Ile-tRNA(Ile) + 11 Leu-tRNA(Leu) + 5 Lys-tRNA(Lys) + 3 Met-tRNA(Met) + 7 Phe-tRNA(Phe) + 6 Pro-tRNA(Pro) + 6 Ser-tRNA(Ser) + 8 Thr-tRNA(Thr) + 4 Trp-tRNA(Trp) + 3 Tyr-tRNA(Tyr) + 4 Val-tRNA(Val) => 479 ADP + 479 H+ + 479 phosphate + 19 tRNA(Ala) + 3 tRNA(Arg) + 5 tRNA(Asn) + 7 tRNA(Asp) + 5 tRNA(Gln) + 7 tRNA(Glu) + 6 tRNA(Gly) + 3 tRNA(His) + 8 tRNA(Ile) + 11 tRNA(Leu) + 5 tRNA(Lys) + 3 tRNA(Met) + 7 tRNA(Phe) + 6 tRNA(Pro) + 6 tRNA(Ser) + 8 tRNA(Thr) + 4 tRNA(Trp) + 3 tRNA(Tyr) + 4 tRNA(Val) + MFalpha2  (system)

Boundary reactions, system, leaves the system: MFalpha2.